One subsystem of EMBL GEMs Meiothermus silvanus DSM 9946, a genome-scale metabolic model of Meiothermus silvanus DSM 9946: 7 reactions.
The model file names no subsystems; reactions are grouped by the subsystem or pathway that their identifiers have in BiGG, VMH, KEGG or MetaCyc, so a group may be only a fragment of its pathway.

1. Ketogluconate transport via diffusion  extracellular to periplasm
   2-Dehydro-D-gluconate [extracellular space] <-> 2-Dehydro-D-gluconate [periplasm]

2. 3OXOADPt LPAREN ex RPAREN
   3-Oxoadipate [extracellular space] <-> 3-Oxoadipate [periplasm]

3. Fe-enterobactin transport via ton system (extracellular)
   Fe-enterobactin [extracellular space] + H+ [periplasm] -> H+ [cytosol] + Fe-enterobactin [periplasm]

4. 4-hydroxyphenylacetate transport via diffusion (extracellular to periplasm)
   4-Hydroxyphenylacetate [extracellular space] <-> 4-Hydroxyphenylacetate [periplasm]

5. Maltohexaose transport via diffusion (extracellular to periplasm) irreversible
   Maltohexaose [extracellular space] -> Maltohexaose [periplasm]

6. Salmochelin S4 Fe III transport via ton system extracellular
   H+ [periplasm] + Salmochelin-S4-Fe-III [extracellular space] -> H+ [cytosol] + Salmochelin-S4-Fe-III [periplasm]

7. Tetradecanoate transport via facilitated irreversible diffusion (extracellular to periplasm)
   Tetradecanoate (n-C14:0) [extracellular space] -> Tetradecanoate (n-C14:0) [periplasm]

Subsystem: Transport, Outer Membrane